Xylene degradation in Ligilactobacillus salivarius
Subsystem of 1624.699 (emmamglass/ProbioticsAndWomensHealth), a genome-scale metabolic model of Ligilactobacillus salivarius. It holds 3 reactions and 2 genes.
The model file names no subsystems; reactions are grouped by the subsystem or pathway that their identifiers have in BiGG, VMH, KEGG or MetaCyc, so a group may be only a fragment of its pathway.
The model names genes by KEGG entries, such as svc:STVA_42970. These are probably homologs, not this organism's own genes.

reaction | equation | compartment | EC | gene rule | PMID
4-Methylcatechol:oxygen 2,3-oxidoreductase(decyclizing) | 4-Methylcatechol + O2 => 2-Hydroxy-5-methyl-cis,cis-muconic semialdehyde + H+ | cytosol | 1.13.11.2 | svc:STVA_42970 | -
3-Methylcatechol:oxygen 2,3-oxidoreductase(decyclizing) | 3-Methylcatechol + O2 => 2-Hydroxy-6-oxo-hept-2,4-dienoate + H+ | cytosol | 1.13.11.2 | svc:STVA_42970 | -
2-Hydroxy-5-Methyl-Cis,Cis-Muconate 2-Oxo-5-Methyl-Cis-Muconate Isomerase | 2-Hydroxy-5-methyl-cis,cis-muconate <=> 2-Oxo-5-methyl-cis-muconate | cytosol | 5.3.2.- | lsl:LSL_1005 | -